Organism: Bos taurus
Category: Metabolic

Summary:
A triglyceride (TG, triacylglycerol, TAG, or triacylglyceride) is an ester derived from glycerol and three fatty acids. Triglycerides are the main constituents of body fat in humans and other animals, as well as vegetable fat. They are also present in the blood to enable the bidirectional transference of adipose fat and blood glucose from the liver, and are a major component of human skin oils (Wikipedia). De novo biosynthesis of triglycerides is also known as the phosphatidic acid pathway, and it is mainly associated with the liver and adipose tissue. All membrane-localized enzymes are coloured dark green in the image. First, dihydroxyacetone phosphate (or glycerone phosphate) from glycolysis is used by the cytosolic enzyme glycerol-3-phosphate dehydrogenase [NAD(+)] to synthesize sn-glycerol 3-phosphate. Second, the mitochondrial outer membrane enzyme glycerol-3-phosphate acyltransferase esterifies an acyl-group to the sn-1 position of sn-glycerol 3-phosphate to form 1-acyl-sn-glycerol 3-phosphate (lysophosphatidic acid or LPA). The next three steps are localized to the endoplasmic reticulum membrane. The enzyme 1-acyl-sn-glycerol-3-phosphate acyltransferase converts LPA into phosphatidic acid (1,2-diacyl-sn-glycerol 3-phosphate) by esterifying an acyl-group to the sn-2 position of the glycerol backbone. Next, magnesium-dependent phosphatidate phosphatase catalyzes the conversion of phosphatidic acid into diacylglycerol. Last, the enzyme diacylglycerol O-acyltransferase synthesizes triacylglycerol from diacylglycerol and a fatty acyl-CoA.

Proteins:
Glycerol-3-phosphate dehydrogenase [NAD(+)], cytoplasmic (GPD1, Q5EA88); Dihydroxyacetone phosphate acyltransferase (GNPAT, A4IF87); Lipin 1 (LPIN1, E1BPE8); Diacylglycerol O-acyltransferase 1 (DGAT1, Q8MK44); 1-acyl-sn-glycerol-3-phosphate acyltransferase alpha (AGPAT1, Q95JH2)

Metabolites:
Coenzyme A; DG(14:0/18:3(9Z,12Z,15Z)/0:0); Dihydroxyacetone phosphate; Glycerol 3-phosphate; Gondoyl-CoA; Hydrogen Ion; LPA(14:0/0:0); NAD; NADH; PA(14:0/18:3(9Z,12Z,15Z)); Phosphate; TG(14:0/18:3(9Z,12Z,15Z)/20:1(11Z)); Tetradecanoyl-CoA; Water; alpha-Linolenoyl-CoA

Reactions:
1. NADH + Dihydroxyacetone phosphate + Hydrogen Ion => NAD + Glycerol 3-phosphate; enzyme: Glycerol-3-phosphate dehydrogenase [NAD(+)], cytoplasmic (GPD1)
2. Tetradecanoyl-CoA + Glycerol 3-phosphate => Coenzyme A + LPA(14:0/0:0); enzyme: Dihydroxyacetone phosphate acyltransferase (GNPAT)
3. Transport: LPA(14:0/0:0) [Mitochondrial Outer Membrane] => LPA(14:0/0:0) [Endoplasmic Reticulum Membrane]
4. alpha-Linolenoyl-CoA + LPA(14:0/0:0) => Coenzyme A + PA(14:0/18:3(9Z,12Z,15Z)); enzyme: 1-acyl-sn-glycerol-3-phosphate acyltransferase alpha (AGPAT1)
5. Water + PA(14:0/18:3(9Z,12Z,15Z)) => DG(14:0/18:3(9Z,12Z,15Z)/0:0) + Phosphate; enzyme: Lipin 1 (LPIN1)
6. DG(14:0/18:3(9Z,12Z,15Z)/0:0) + Gondoyl-CoA => Coenzyme A + TG(14:0/18:3(9Z,12Z,15Z)/20:1(11Z)); enzyme: Diacylglycerol O-acyltransferase 1 (DGAT1)

Linked pathways:
Glycolysis via Dihydroxyacetone phosphate

Pathway: De Novo Triacylglycerol Biosynthesis TG(14:0/18:3(9Z,12Z,15Z)/20:1(11Z)) (SMP0072900, PW073916)